267212.13 (emmamglass/ProbioticsAndWomensHealth): Citrate cycle (TCA cycle)
Organism: Neisseria bacilliformis
11 reactions and 13 genes.
The model file names no subsystems; reactions are grouped by the subsystem or pathway that their identifiers have in BiGG, VMH, KEGG or MetaCyc, so a group may be only a fragment of its pathway.
The model names genes by KEGG entries, such as nci:NCTC10296_02247. These are probably homologs, not this organism's own genes.

reaction | equation | compartment | EC | gene rule | PMID
rxn31235_c: 2-oxoacid dehydrogenase family protein | Dihydrolipoamide-E + Succinyl-CoA <-> S-Succinyldihydrolipoamide-E + CoA | cytosol | 2.3.1.61 | nci:NCTC10296_02247 | -
rxn31243_c: 2-oxoglutarate dehydrogenase E1 component, putative / oxoglutarate decarboxylase, putative / alpha-ketoglutaric dehydrogenase, putative | 3-Carboxy-1-hydroxypropyl-ThPP + Enzyme N6-(lipoyl)lysine <-> TPP + S-Succinyldihydrolipoamide-E | cytosol | 1.2.4.2 | nel:NELON_09520 | -
rxn31217_c: 2-Oxoglutarate Dehydrogenase E1 Component, Putative / Oxoglutarate Decarboxylase, Putative / Alpha-Ketoglutaric Dehydrogenase, Putative | 2-Oxoglutarate + TPP + H+ -> 3-Carboxy-1-hydroxypropyl-ThPP + CO2 | cytosol | 1.2.4.2 | nel:NELON_09520 | -
rxn30643_c: Complex_II | Succinate + Q <-> QH2 + Fumarate | cytosol | 1.3.5.1 | nel:NELON_09545 or nek:CGZ77_06525 or nel:NELON_09540 or nek:CGZ77_06510 or lhk:LHK_02418 | -
rxn33856_c: Fumarate Hydratase | L-Malate <-> H2O + Fumarate | cytosol | 4.2.1.2 | nek:CGZ77_00585 or ccv:CCV52592_0433 | -
rxn34245_c: Malate Dehydrogenase (Nad) | NAD + L-Malate <-> NADH + Oxaloacetate + H+ | cytosol | 1.1.1.299, 1.1.1.37 | nek:CGZ77_06530 | -
rxn34204_c: Citrate Synthase | H2O + Acetyl-CoA + Oxaloacetate -> CoA + H+ + Citrate | cytosol | 2.3.3.1, 2.3.3.16, 2.3.3.3 | nel:NELON_09525 | -
rxn33231_c: Aconitate Hydratase | Citrate <-> H2O + cis-Aconitate | cytosol | 4.2.1.3, 4.2.1.4 | nek:CGZ77_03835 | -
rxn34304_c: Aconitate Hydratase, Cytoplasmic, Putative / Citrate Hydro-Lyase/Aconitase, Putative | cis-Aconitate + H2O <-> Isocitrate | cytosol | 4.2.1.3 | nek:CGZ77_03835 | -
rxn32171_c: Isocitrate:Nadp+ Oxidoreductase | Isocitrate + NADP <-> NADPH + H+ + Oxalosuccinate | cytosol | 1.1.1.42 | nel:NELON_03605 | -
rxn25051_c: IDH (ambiguous) | Oxalosuccinate + H+ -> 2-Oxoglutarate + CO2 | cytosol | 1.1.1.42, 4.1.1.- | nel:NELON_03605 | -

Genes: nel:NELON_03605, nek:CGZ77_03835, nci:NCTC10296_02247, nel:NELON_09545, nek:CGZ77_06525, nel:NELON_09540, nek:CGZ77_06510, lhk:LHK_02418, nek:CGZ77_06530, nek:CGZ77_00585, ccv:CCV52592_0433, nel:NELON_09520, nel:NELON_09525